Pathway: Nucleotide metabolism - Campylobacter fetus subsp. testudinum pet-3
KEGG pathway cfp01232
Organism: Campylobacter fetus subsp. testudinum pet-3 (Prokaryotes > Bacteria > Campylobacterota > Campylobacter)
Projected from a reference pathway through KEGG orthologs, so not all of it need apply to this organism.
Class: Pathway map

Deoxyribonucleotide biosynthesis, ADP/GDP/CDP/UDP => dATP/dGTP/dCTP/dUTP (module M00053, complete in this genome)
Step 1: ADP => dADP. dADP + Thioredoxin disulfide + H2O <=> Thioredoxin + ADP (R02017, EC 1.17.4.1). Catalysed by ribonucleoside-diphosphate reductase alpha chain: CR44_08935; ribonucleoside-diphosphate reductase beta chain: CR44_00140.
Step 2: dADP <=> dATP. ATP + dADP <=> ADP + dATP (R01137, EC 2.7.4.6). Catalysed by nucleoside-diphosphate kinase: CR44_01210.
Step 3: New starting compound: GDP => dGDP. dGDP + Thioredoxin disulfide + H2O <=> GDP + Thioredoxin (R02019, EC 1.17.4.1). Catalysed by ribonucleoside-diphosphate reductase alpha chain: CR44_08935; ribonucleoside-diphosphate reductase beta chain: CR44_00140.
Step 4: dGDP <=> dGTP. ATP + dGDP <=> ADP + dGTP (R01857, EC 2.7.4.6). Catalysed by nucleoside-diphosphate kinase: CR44_01210.
Step 5: New starting compound: CDP => dCDP. dCDP + Thioredoxin disulfide + H2O <=> Thioredoxin + CDP (R02024, EC 1.17.4.1). Catalysed by ribonucleoside-diphosphate reductase alpha chain: CR44_08935; ribonucleoside-diphosphate reductase beta chain: CR44_00140.
Step 6: dCDP <=> dCTP. ATP + dCDP <=> ADP + dCTP (R02326, EC 2.7.4.6). Catalysed by nucleoside-diphosphate kinase: CR44_01210.
Step 7: New starting compound: UDP <=> dUDP. dUDP + Thioredoxin disulfide + H2O <=> Thioredoxin + UDP (R02018, EC 1.17.4.1). Catalysed by ribonucleoside-diphosphate reductase alpha chain: CR44_08935; ribonucleoside-diphosphate reductase beta chain: CR44_00140.
Step 8: dUDP <=> dUTP. ATP + dUDP <=> ADP + dUTP (R02331, EC 2.7.4.6). Catalysed by nucleoside-diphosphate kinase: CR44_01210.

Guanine ribonucleotide biosynthesis, IMP => GDP,GTP (module M00050, complete in this genome)
Step 1: IMP => Xanthosine 5'-phosphate. IMP + NAD+ + H2O <=> Xanthosine 5'-phosphate + NADH + H+ (R01130, EC 1.1.1.205). Catalysed by IMP dehydrogenase: CR44_03130.
Step 2: Xanthosine 5'-phosphate => GMP. ATP + Xanthosine 5'-phosphate + Ammonia <=> AMP + Diphosphate + GMP (R01230, EC 6.3.5.2). Catalysed by GMP synthase (glutamine-hydrolysing): guaA (CR44_06265). Alternatively: ATP + Xanthosine 5'-phosphate + L-Glutamine + H2O <=> AMP + Diphosphate + GMP + L-Glutamate (R01231, EC 6.3.5.2). Catalysed by GMP synthase (glutamine-hydrolysing): guaA.
Step 3: GMP <=> GDP. ATP + GMP <=> ADP + GDP (R00332, EC 2.7.4.8). Catalysed by guanylate kinase: CR44_07085.
Step 4: GDP <=> GTP. ATP + GDP <=> ADP + GTP (R00330, EC 2.7.4.6). Catalysed by nucleoside-diphosphate kinase: CR44_01210.

Pyrimidine ribonucleotide biosynthesis, UMP => UDP/UTP,CDP/CTP (module M00052, complete in this genome)
Step 1: UMP <=> UDP. ATP + UMP <=> ADP + UDP (R00158, EC 2.7.4.22). Catalysed by uridylate kinase: CR44_06025.
Step 2: UDP <=> UTP. ATP + UDP <=> ADP + UTP (R00156, EC 2.7.4.6). Catalysed by nucleoside-diphosphate kinase: CR44_01210.
Step 3: UTP => CTP. ATP + UTP + Ammonia <=> ADP + Orthophosphate + CTP (R00571, EC 6.3.4.2). Catalysed by CTP synthase: CR44_08625. Alternatively: ATP + UTP + L-Glutamine + H2O <=> ADP + Orthophosphate + CTP + L-Glutamate (R00573, EC 6.3.4.2). Catalysed by CTP synthase: CR44_08625.
Step 4: CTP <=> CDP. ATP + CDP <=> ADP + CTP (R00570, EC 2.7.4.6). Catalysed by nucleoside-diphosphate kinase: CR44_01210.

Adenine ribonucleotide biosynthesis, IMP => ADP,ATP (module M00049, complete in this genome)
Step 1: IMP => N6-(1,2-Dicarboxyethyl)-AMP. GTP + IMP + L-Aspartate <=> GDP + Orthophosphate + N6-(1,2-Dicarboxyethyl)-AMP (R01135, EC 6.3.4.4). Catalysed by adenylosuccinate synthase: CR44_01905.
Step 2: N6-(1,2-Dicarboxyethyl)-AMP => AMP. N6-(1,2-Dicarboxyethyl)-AMP <=> Fumarate + AMP (R01083, EC 4.3.2.2). Catalysed by adenylosuccinate lyase: CR44_08930.
Step 3: AMP <=> ADP. ATP + AMP <=> 2 ADP (R00127, EC 2.7.4.3). Catalysed by adenylate kinase: CR44_05975.
Step 4: ADP <=> ATP. ATP + NDP <=> ADP + Nucleoside triphosphate (R00331, EC 2.7.4.6). Catalysed by nucleoside-diphosphate kinase: CR44_01210.

Pyrimidine deoxyribonucleotide biosynthesis, UDP => dTTP (module M00938, partly present)
Step 1: UDP <=> dUDP. Reaction R02018 (CR44_08935, CR44_00140), as in step 7 of module M00053.
Step 2: dUDP <=> dUTP. Reaction R02331 (CR44_01210), as in step 8 of module M00053.
Step 3: dUTP => dUMP. Reaction R02100. No gene is listed for this step.
Step 4: dUMP => dTMP. 5,10-Methylenetetrahydrofolate + dUMP + NADPH + H+ <=> Tetrahydrofolate + dTMP + NADP+ (R06613, EC 2.1.1.148). Catalysed by thymidylate synthase (FAD): CR44_08835.
Step 5: dTMP => dTDP. ATP + dTMP <=> ADP + dTDP (R02094, EC 2.7.4.9). Catalysed by dTMP kinase: CR44_04520.
Step 6: dTDP <=> dTTP. ATP + dTDP <=> ADP + dTTP (R02093, EC 2.7.4.6). Catalysed by nucleoside-diphosphate kinase: CR44_01210.

Adenine ribonucleotide degradation, AMP => Urate (module M00958, partly present)
Step 1: AMP => IMP. Reaction R00181. No gene is listed for this step.
Step 2: IMP => Inosine. IMP + H2O <=> Inosine + Orthophosphate (R01126, EC 3.1.3.5). Catalysed by 5'/3'-nucleotidase: CR44_01670.
Step 3: From the substrate of step 1: AMP => Adenosine. AMP + H2O <=> Adenosine + Orthophosphate (R00183, EC 3.1.3.5). Catalysed by 5'/3'-nucleotidase: CR44_01670.
Step 4: Adenosine => Inosine. Adenosine + H2O <=> Inosine + Ammonia (R01560, EC 3.5.4.4). Catalysed by purine-nucleoside/S-methyl-5'-thioadenosine phosphorylase / adenosine deaminase: CR44_07125.
Step 5: Inosine <=> Hypoxanthine. Inosine + Orthophosphate <=> Hypoxanthine + alpha-D-Ribose 1-phosphate (R01863, EC 2.4.2.1). Catalysed by purine-nucleoside/S-methyl-5'-thioadenosine phosphorylase / adenosine deaminase: CR44_07125.
Step 6: Hypoxanthine => Xanthine. Reaction R01768 or R01769. No gene is listed for this step.
Step 7: Xanthine => Urate. Reaction R02103 or R02107. No gene is listed for this step.

Guanine ribonucleotide degradation, GMP => Urate (module M00959, partly present)
Step 1: GMP => Guanosine. GMP + H2O <=> Guanosine + Orthophosphate (R01227, EC 3.1.3.5). Catalysed by 5'/3'-nucleotidase: CR44_01670.
Step 2: Guanosine <=> Guanine. Guanosine + Orthophosphate <=> Guanine + alpha-D-Ribose 1-phosphate (R02147, EC 2.4.2.1). Catalysed by purine-nucleoside/S-methyl-5'-thioadenosine phosphorylase / adenosine deaminase: CR44_07125.
Step 3: Guanine => Xanthine. Reaction R01676. No gene is listed for this step.
Step 4: Xanthine => Urate. Reaction R02103 or R02107. No gene is listed for this step.

Further reactions
* Adenine <=> AMP. AMP + Diphosphate <=> Adenine + 5-Phospho-alpha-D-ribose 1-diphosphate (R00190, EC 2.4.2.7). Catalysed by adenine phosphoribosyltransferase: CR44_05830.
* dGMP => Deoxyguanosine. dGMP + H2O <=> Deoxyguanosine + Orthophosphate (R01968, EC 3.1.3.5). Catalysed by 5'/3'-nucleotidase: CR44_01670.
* Guanine => GMP. GMP + Diphosphate <=> Guanine + 5-Phospho-alpha-D-ribose 1-diphosphate (R01229, EC 2.4.2.22). Catalysed by xanthine phosphoribosyltransferase: CR44_02985.
* dGMP <=> dGDP. ATP + dGMP <=> ADP + dGDP (R02090, EC 2.7.4.8). Catalysed by guanylate kinase: CR44_07085.
* Uracil => UMP. UMP + Diphosphate <=> Uracil + 5-Phospho-alpha-D-ribose 1-diphosphate (R00966, EC 2.4.2.9). Catalysed by uracil phosphoribosyltransferase: CR44_07690.
* UMP => Uridine. UMP + H2O <=> Uridine + Orthophosphate (R00963, EC 3.1.3.5). Catalysed by 5'/3'-nucleotidase: CR44_01670.
* CMP => Cytidine. CMP + H2O <=> Cytidine + Orthophosphate (R00511, EC 3.1.3.5). Catalysed by 5'/3'-nucleotidase: CR44_01670.
* dUMP => dUDP. ATP + dUMP <=> ADP + dUDP (R02098, EC 2.7.4.9). Catalysed by dTMP kinase: CR44_04520.
* dUMP => Deoxyuridine. dUMP + H2O <=> Deoxyuridine + Orthophosphate (R02102, EC 3.1.3.5). Catalysed by 5'/3'-nucleotidase: CR44_01670.
* dCMP => Deoxycytidine. dCMP + H2O <=> Deoxycytidine + Orthophosphate (R01664, EC 3.1.3.5). Catalysed by 5'/3'-nucleotidase: CR44_01670.
* dCTP => dUTP. dCTP + H2O <=> dUTP + Ammonia (R02325, EC 3.5.4.13). Catalysed by dCTP deaminase: CR44_07735.
* dTMP => Thymidine. dTMP + H2O <=> Thymidine + Orthophosphate (R01569, EC 3.1.3.5). Catalysed by 5'/3'-nucleotidase: CR44_01670.
* dTTP => dTMP. dTTP + H2O <=> dTMP + Diphosphate (R11323, EC 3.6.1.-). Catalysed by nucleoside triphosphate pyrophosphatase: CR44_05130.
* Adenosine <=> Adenine. Adenosine + Orthophosphate <=> Adenine + alpha-D-Ribose 1-phosphate (R01561, EC 2.4.2.1). Catalysed by purine-nucleoside/S-methyl-5'-thioadenosine phosphorylase / adenosine deaminase: CR44_07125.
* Xanthine => Xanthosine 5'-phosphate. Xanthosine 5'-phosphate + Diphosphate <=> Xanthine + 5-Phospho-alpha-D-ribose 1-diphosphate (R02142, EC 2.4.2.22). Catalysed by xanthine phosphoribosyltransferase: CR44_02985.
* Xanthosine 5'-phosphate => Xanthosine. Xanthosine 5'-phosphate + H2O <=> Xanthosine + Orthophosphate (R02719, EC 3.1.3.5). Catalysed by 5'/3'-nucleotidase: CR44_01670.
* ATP => dATP. ATP + Formate <=> dATP + CO2 + H2O (R11634, EC 1.1.98.6). Catalysed by ribonucleoside-triphosphate reductase (formate): CR44_00100.
* GTP => dGTP. GTP + Formate <=> dGTP + CO2 + H2O (R11633, EC 1.1.98.6). Catalysed by ribonucleoside-triphosphate reductase (formate): CR44_00100.
* UTP => UMP. UTP + H2O <=> UMP + Diphosphate (R00662, EC 3.6.1.-). Catalysed by nucleoside triphosphate pyrophosphatase: CR44_05130.
* UTP => dUTP. UTP + Formate <=> dUTP + CO2 + H2O (R11635, EC 1.1.98.6). Catalysed by ribonucleoside-triphosphate reductase (formate): CR44_00100.
* CTP => CMP. CTP + H2O <=> CMP + Diphosphate (R00515, EC 3.6.1.-). Catalysed by nucleoside triphosphate pyrophosphatase: CR44_05130.
* CTP => dCTP. CTP + Formate <=> dCTP + CO2 + H2O (R11636, EC 1.1.98.6). Catalysed by ribonucleoside-triphosphate reductase (formate): CR44_00100.
* XTP => Xanthosine 5'-phosphate. XTP + H2O <=> Xanthosine 5'-phosphate + Diphosphate (R02720, EC 3.6.1.66). Catalysed by XTP/dITP diphosphohydrolase: CR44_01415.
* dIDP <=> dITP. ATP + dIDP <=> ADP + dITP (R03530, EC 2.7.4.6). Catalysed by nucleoside-diphosphate kinase: CR44_01210.
* dITP => 2'-Deoxyinosine 5'-phosphate. dITP + H2O <=> 2'-Deoxyinosine 5'-phosphate + Diphosphate (R03531, EC 3.6.1.66). Catalysed by XTP/dITP diphosphohydrolase: CR44_01415.
* 2'-Deoxyinosine 5'-phosphate => Deoxyinosine. 2'-Deoxyinosine 5'-phosphate + H2O <=> Deoxyinosine + Orthophosphate (R12958, EC 3.1.3.5). Catalysed by 5'/3'-nucleotidase: CR44_01670.
* IDP <=> ITP. ATP + IDP <=> ADP + ITP (R00722, EC 2.7.4.6). Catalysed by nucleoside-diphosphate kinase: CR44_01210.
* dAMP <=> dADP. ATP + dAMP <=> ADP + dADP (R01547, EC 2.7.4.3). Catalysed by adenylate kinase: CR44_05975.
* dAMP => Deoxyadenosine. dAMP + H2O <=> Deoxyadenosine + Orthophosphate (R02088, EC 3.1.3.5). Catalysed by 5'/3'-nucleotidase: CR44_01670.

Modules complete in this genome
* Adenine ribonucleotide biosynthesis, IMP => ADP,ATP (M00049)
* Guanine ribonucleotide biosynthesis, IMP => GDP,GTP (M00050)
* Pyrimidine ribonucleotide biosynthesis, UMP => UDP/UTP,CDP/CTP (M00052)
* Deoxyribonucleotide biosynthesis, ADP/GDP/CDP/UDP => dATP/dGTP/dCTP/dUTP (M00053)
